EMBL GEMs Edwardsiella anguillarum ET080813: Purine and Pyrimidine Biosynthesis
Organism: Edwardsiella anguillarum ET080813
24 reactions and 23 genes.
The model file names no subsystems; reactions are grouped by the subsystem or pathway that their identifiers have in BiGG, VMH, KEGG or MetaCyc, so a group may be only a fragment of its pathway.

- 5-amino-1-(5-phospho-D-ribosyl)imidazole-4-carboxylate <=> 5-phosphoribosyl-5-carboxyaminoimidazole in the cytosol. Phosphoribosylaminoimidazole carboxylase (mutase rxn) (EC 5.4.99.18), encoded by purE.
- L-Aspartate + Carbamoyl phosphate => N-Carbamoyl-L-aspartate + H+ + Phosphate in the cytosol. Aspartate carbamoyltransferase (EC 2.1.3.2), encoded by pyrB or (pyrI and pyrB).
- (S)-Dihydroorotate + H2O <=> N-Carbamoyl-L-aspartate + H+ in the cytosol. Dihydroorotase (EC 3.5.2.3), encoded by iadA or pyrC.
- ATP + L-Glutamine + H2O + UTP => ADP + CTP + L-Glutamate + 2 H+ + Phosphate in the cytosol. CTP synthase (glutamine) (EC 6.3.4.2), encoded by pyrG.
- (S)-Dihydroorotate + Ubiquinone-8 => Orotate + Ubiquinol-8 in the cytosol. Dihydoorotic acid dehydrogenase (quinone8), encoded by pyrD.
- Orotidine 5'-phosphate + Diphosphate <=> Orotate + 5-Phospho-alpha-D-ribose 1-diphosphate in the cytosol. Orotate phosphoribosyltransferase (EC 2.4.2.10), encoded by pyrE.
- L-Glutamine + H2O + 5-Phospho-alpha-D-ribose 1-diphosphate => L-Glutamate + Diphosphate + 5-Phospho-beta-D-ribosylamine in the cytosol. Glutamine phosphoribosyldiphosphate amidotransferase (EC 2.4.2.14), encoded by purF.
- ATP + Glycine + 5-Phospho-beta-D-ribosylamine <=> ADP + N1-(5-Phospho-D-ribosyl)glycinamide + H+ + Phosphate in the cytosol. Phosphoribosylglycinamide synthase (EC 6.3.4.13), encoded by purD.
- 10-Formyltetrahydrofolate + N1-(5-Phospho-D-ribosyl)glycinamide <=> N2-Formyl-N1-(5-phospho-D-ribosyl)glycinamide + H+ + 5,6,7,8-Tetrahydrofolate in the cytosol. Phosphoribosylglycinamide formyltransferase (EC 2.1.2.2), encoded by purN or purN.
- ATP + N2-Formyl-N1-(5-phospho-D-ribosyl)glycinamide + L-Glutamine + H2O => ADP + 2-(Formamido)-N1-(5-phospho-D-ribosyl)acetamidine + L-Glutamate + H+ + Phosphate in the cytosol. Phosphoribosylformylglycinamidine synthase (EC 6.3.5.3), encoded by purL.
- ATP + 2-(Formamido)-N1-(5-phospho-D-ribosyl)acetamidine => ADP + 5-amino-1-(5-phospho-D-ribosyl)imidazole + 2 H+ + Phosphate in the cytosol. Phosphoribosylaminoimidazole synthase (EC 6.3.3.1), encoded by purM.
- 5-amino-1-(5-phospho-D-ribosyl)imidazole + ATP + Bicarbonate => 5-phosphoribosyl-5-carboxyaminoimidazole + ADP + H+ + Phosphate in the cytosol. Phosphoribosylaminoimidazole carboxylase (EC 6.3.4.18), encoded by purK.
- 10-Formyltetrahydrofolate + 5-Amino-1-(5-Phospho-D-ribosyl)imidazole-4-carboxamide <=> 5-Formamido-1-(5-phospho-D-ribosyl)imidazole-4-carboxamide + 5,6,7,8-Tetrahydrofolate in the cytosol. Phosphoribosylaminoimidazolecarboxamide formyltransferase (EC 2.1.2.3), encoded by purH.
- H2O + IMP <=> 5-Formamido-1-(5-phospho-D-ribosyl)imidazole-4-carboxamide in the cytosol. IMP cyclohydrolase (EC 3.5.4.10), encoded by purH.
- ATP + Formate + N1-(5-Phospho-D-ribosyl)glycinamide => ADP + N2-Formyl-N1-(5-phospho-D-ribosyl)glycinamide + H+ + Phosphate in the cytosol. GAR transformylase-T (EC 2.1.2.-), encoded by purT.
- (S)-Dihydroorotate + Menaquinone 8 => Menaquinol 8 + Orotate in the cytosol. Dihydroorotic acid (menaquinone-8), encoded by pyrD.
- H+ + Orotidine 5'-phosphate => CO2 + UMP in the cytosol. Orotidine-5'-phosphate decarboxylase (EC 4.1.1.23), encoded by pyrF.
- 5-amino-1-(5-phospho-D-ribosyl)imidazole-4-carboxylate + L-Aspartate + ATP => (S)-2-[5-Amino-1-(5-phospho-D-ribosyl)imidazole-4-carboxamido]succinate + ADP + H+ + Phosphate in the cytosol. Phosphoribosylaminoimidazolesuccinocarboxamide synthase (EC 6.3.2.6), encoded by purC.
- (S)-2-[5-Amino-1-(5-phospho-D-ribosyl)imidazole-4-carboxamido]succinate <=> 5-Amino-1-(5-Phospho-D-ribosyl)imidazole-4-carboxamide + Fumarate in the cytosol. Adenylosuccinate lyase (EC 4.3.2.2), encoded by purB or purB.
- N6-(1,2-Dicarboxyethyl)-AMP <=> AMP + Fumarate in the cytosol. Adenylsuccinate lyase (EC 4.3.2.2), encoded by purB or purB.
- L-Aspartate + GTP + IMP => N6-(1,2-Dicarboxyethyl)-AMP + GDP + 2 H+ + Phosphate in the cytosol. Adenylosuccinate synthase (EC 6.3.4.4), encoded by ETEE_RS09575.
- GMP + 2 H+ + Nicotinamide adenine dinucleotide phosphate - reduced => IMP + Nicotinamide adenine dinucleotide phosphate + Ammonium in the cytosol. GMP reductase (EC 1.7.1.7), encoded by ETEE_RS11030.
- H2O + IMP + Nicotinamide adenine dinucleotide => H+ + Nicotinamide adenine dinucleotide - reduced + Xanthosine 5'-phosphate in the cytosol. IMP dehydrogenase (EC 1.1.1.205), encoded by guaB.
- ATP + L-Glutamine + H2O + Xanthosine 5'-phosphate => AMP + L-Glutamate + GMP + 2 H+ + Diphosphate in the cytosol. GMP synthase (EC 6.3.5.2), encoded by guaA.